# Metabolic pathways - Metallosphaera sedula MJ1HA (part 3 of 5)
KEGG pathway memj01100
Organism: Metallosphaera sedula MJ1HA (Prokaryotes > Archaea > Thermoproteota > Metallosphaera)
Projected from a reference pathway through KEGG orthologs, so not all of it need apply to this organism.

## Methylaspartate cycle (module M00740, partly present)
Step 12: Glyoxylate + Acetyl-CoA <=> L-Malyl-CoA. Reaction R00473. No gene is listed for this step.
Step 13: L-Malyl-CoA <=> (S)-Malate. Reaction R10612. No gene is listed for this step.
Step 14: (S)-Malate <=> Oxaloacetate. Reaction R00342 (MJ1HA_0551), as in step 4 of module M00374.

## Methionine biosynthesis, aspartate => homoserine => methionine (module M00017, partly present)
Step 1: L-Aspartate <=> 4-Phospho-L-aspartate. Reaction R00480 (MJ1HA_1933), as in step 1 of module M00018.
Step 2: 4-Phospho-L-aspartate <=> L-Aspartate 4-semialdehyde. Reaction R02291 (MJ1HA_1934), as in step 2 of module M00018.
Step 3: L-Aspartate 4-semialdehyde <=> L-Homoserine. Reaction R01773 (MJ1HA_2271), as in step 3 of module M00018. Alternatively: Reaction R01775 (MJ1HA_2271), as in step 3 of module M00018.
Step 4: L-Homoserine <=> O-Succinyl-L-homoserine. Reaction R01777. No gene is listed for this step.
Step 5: O-Succinyl-L-homoserine <=> L-Cystathionine. O-Succinyl-L-homoserine + L-Cysteine <=> L-Cystathionine + Succinate (R03260, EC 2.5.1.48). Catalysed by cystathionine gamma-synthase: MJ1HA_0783.
Step 6: From the product of step 3: L-Homoserine <=> O-Phospho-L-homoserine. Reaction R01771 (MJ1HA_0782), as in step 4 of module M00018.
Step 7: O-Phospho-L-homoserine <=> L-Cystathionine. Reaction R13363. No gene is listed for this step.
Step 8: L-Cystathionine <=> L-Homocysteine. Reaction R01286. No gene is listed for this step.
Step 9: L-Homocysteine <=> L-Methionine. 5-Methyltetrahydropteroyltri-L-glutamate + L-Homocysteine <=> Tetrahydropteroyltri-L-glutamate + L-Methionine (R04405, EC 2.1.1.14). Catalysed by 5-methyltetrahydropteroyltriglutamate--homocysteine methyltransferase: MJ1HA_2568, MJ1HA_2569.

## C5 isoprenoid biosynthesis, mevalonate pathway, archaea (module M00849, partly present)
Step 1: Acetyl-CoA <=> Acetoacetyl-CoA. Reaction R00238 (MJ1HA_0357, MJ1HA_0358, MJ1HA_0480, MJ1HA_0490, MJ1HA_0766, MJ1HA_1495, MJ1HA_1874), as in step 16 of module M00375.
Step 2: Acetoacetyl-CoA + Acetyl-CoA <=> (S)-3-Hydroxy-3-methylglutaryl-CoA. Reaction R01978 (MJ1HA_1873), as in step 2 of module M00095.
Step 3: (S)-3-Hydroxy-3-methylglutaryl-CoA <=> (R)-Mevalonate. Reaction R02082 (MJ1HA_1876), as in step 3 of module M00095.
Step 4: (R)-Mevalonate <=> (R)-5-Phosphomevalonate. Reaction R02245 (MJ1HA_1826), as in step 4 of module M00095.
Step 5: (R)-5-Phosphomevalonate <=> trans-Anhydromevalonate 5-phosphate. Reaction R12894. No gene is listed for this step.
Step 6: trans-Anhydromevalonate 5-phosphate <=> Isopentenyl phosphate. trans-Anhydromevalonate 5-phosphate <=> Isopentenyl phosphate + CO2 (R12895, EC 4.1.1.126). Catalysed by flavin prenyltransferase: MJ1HA_2540.
Step 7: From the product of step 3: (R)-Mevalonate <=> (R)-Mevalonate 3-phosphate. Reaction R10779. No gene is listed for this step.
Step 8: (R)-Mevalonate 3-phosphate <=> (R)-Mevalonate 3,5-bisphosphate. Reaction R10780. No gene is listed for this step.
Step 9: (R)-Mevalonate 3,5-bisphosphate <=> Isopentenyl phosphate. Reaction R10781. No gene is listed for this step.
Step 10: Isopentenyl phosphate <=> Isopentenyl diphosphate. ATP + Isopentenyl phosphate <=> ADP + Isopentenyl diphosphate (R10093, EC 2.7.4.26). Catalysed by isopentenyl phosphate kinase: MJ1HA_2411.
Step 11: Isopentenyl diphosphate <=> Dimethylallyl diphosphate. Reaction R01123 (MJ1HA_2410), as in step 7 of module M00095.

## Siroheme biosynthesis, glutamyl-tRNA => siroheme (module M00846, partly present)
Step 1: L-Glutamyl-tRNA(Glu) <=> (S)-4-Amino-5-oxopentanoate. L-Glutamyl-tRNA(Glu) + NADPH + H+ <=> (S)-4-Amino-5-oxopentanoate + tRNA(Glu) + NADP+ (R04109, EC 1.2.1.70). Catalysed by glutamyl-tRNA reductase: MJ1HA_0299.
Step 2: (S)-4-Amino-5-oxopentanoate <=> 5-Aminolevulinate. 5-Aminolevulinate <=> (S)-4-Amino-5-oxopentanoate (R02272, EC 5.4.3.8). Catalysed by glutamate-1-semialdehyde 2,1-aminomutase: MJ1HA_0301.
Step 3: 5-Aminolevulinate <=> Porphobilinogen. 2 5-Aminolevulinate <=> Porphobilinogen + 2 H2O (R00036, EC 4.2.1.24). Catalysed by porphobilinogen synthase: MJ1HA_0300.
Step 4: Porphobilinogen <=> Hydroxymethylbilane. 4 Porphobilinogen + H2O <=> Hydroxymethylbilane + 4 Ammonia (R00084, EC 2.5.1.61). Catalysed by hydroxymethylbilane synthase: MJ1HA_0302.
Step 5: Hydroxymethylbilane <=> Uroporphyrinogen III. Hydroxymethylbilane <=> Uroporphyrinogen III + H2O (R03165, EC 4.2.1.75). Catalysed by uroporphyrinogen-III synthase: MJ1HA_0303.
Step 6: Uroporphyrinogen III <=> Precorrin 2. Reaction R03194 (MJ1HA_0717), as in step 1 of module M00924.
Step 7: Precorrin 2 <=> Sirohydrochlorin. Reaction R03947 (MJ1HA_0298), as in step 2 of module M00924.
Step 8: Sirohydrochlorin <=> Siroheme. Reaction R02864. No gene is listed for this step.

## Cobalamin biosynthesis, aerobic, uroporphyrinogen III => precorrin 2 => cobyrinate a,c-diamide (module M00925, partly present)
Step 1: Uroporphyrinogen III <=> Precorrin 2. Reaction R03194 (MJ1HA_0717), as in step 1 of module M00924.
Step 2: Precorrin 2 <=> Precorrin 3A. S-Adenosyl-L-methionine + Precorrin 2 <=> S-Adenosyl-L-homocysteine + Precorrin 3A + H+ (R03948, EC 2.1.1.130). Catalysed by precorrin-2/cobalt-factor-2 C20-methyltransferase: MJ1HA_0803.
Step 3: Precorrin 3A <=> Precorrin 3B. Reaction R05217. No gene is listed for this step.
Step 4: Precorrin 3B <=> Precorrin 4. S-Adenosyl-L-methionine + Precorrin 3B <=> S-Adenosyl-L-homocysteine + Precorrin 4 (R05180, EC 2.1.1.131). Catalysed by precorrin-3B C17-methyltransferase / cobalt-factor III methyltransferase: MJ1HA_2363.
Step 5: Precorrin 4 <=> Precorrin 5. S-Adenosyl-L-methionine + Precorrin 4 <=> S-Adenosyl-L-homocysteine + Precorrin 5 (R05181, EC 2.1.1.133). Catalysed by precorrin-4/cobalt-precorrin-4 C11-methyltransferase: MJ1HA_0804.
Step 6: Precorrin 5 <=> Precorrin 6X. Reaction R05219. No gene is listed for this step.
Step 7: Precorrin 6X <=> Precorrin 6Y. Reaction R05150. No gene is listed for this step.
Step 8: Precorrin 6Y <=> Precorrin 8X. Reaction R05149. No gene is listed for this step.
Step 9: Precorrin 8X <=> Hydrogenobyrinate (R05177, EC 5.4.99.61). Catalysed by precorrin-8X/cobalt-precorrin-8 methylmutase: MJ1HA_2371.
Step 10: Hydrogenobyrinate <=> Hydrogenobyrinate a,c diamide. Hydrogenobyrinate + 2 L-Glutamine + 2 ATP + 2 H2O <=> Hydrogenobyrinate a,c diamide + 2 Orthophosphate + 2 L-Glutamate + 2 ADP (R05224, EC 6.3.5.9). Catalysed by cobyrinic acid a,c-diamide synthase: MJ1HA_0045.
Step 11: Hydrogenobyrinate a,c diamide <=> Cob(II)yrinate a,c diamide. Hydrogenobyrinate a,c diamide + Cobalt ion + ATP + H2O <=> Cob(II)yrinate a,c diamide + Orthophosphate + ADP + H+ (R05227, EC 6.6.1.2). Catalysed by cobaltochelatase CobN: MJ1HA_2360.

## Formaldehyde assimilation, serine pathway (module M00346, partly present)
Step 1: Glycine <=> L-Serine. 5,10-Methylenetetrahydrofolate + Glycine + H2O <=> Tetrahydrofolate + L-Serine (R00945, EC 2.1.2.1). Catalysed by glycine hydroxymethyltransferase: MJ1HA_1877.
Step 2: L-Serine <=> Hydroxypyruvate. Reaction R00588. No gene is listed for this step.
Step 3: Hydroxypyruvate <=> D-Glycerate. D-Glycerate + NAD+ <=> Hydroxypyruvate + NADH + H+ (R01388, EC 1.1.1.26). Catalysed by glyoxylate reductase: MJ1HA_0343.
Step 4: D-Glycerate <=> 2-Phospho-D-glycerate. D-Glycerate + ATP <=> 2-Phospho-D-glycerate + ADP (R08572, EC 2.7.1.165). Catalysed by glycerate 2-kinase: MJ1HA_2281.
Step 5: 2-Phospho-D-glycerate <=> Phosphoenolpyruvate. Reaction R00658 (MJ1HA_1900), as in step 2 of module M00003.
Step 6: Phosphoenolpyruvate <=> Oxaloacetate. Reaction R00345 (MJ1HA_0870), as in step 3 of module M00374.
Step 7: Oxaloacetate <=> (S)-Malate. Reaction R00342 (MJ1HA_0551), as in step 4 of module M00374.
Step 8: (S)-Malate <=> L-Malyl-CoA. Reaction R01256. No gene is listed for this step.
Step 9: L-Malyl-CoA <=> Glyoxylate. Reaction R00473. No gene is listed for this step.
Step 10: Glyoxylate <=> Glycine. Reaction R00588. No gene is listed for this step.

## Cobalamin biosynthesis, cobyrinate a,c-diamide => cobalamin (module M00122, partly present)
Step 1: Cob(II)yrinate a,c diamide <=> Adenosyl cobyrinate a,c diamide. 2 ATP + 2 Cob(II)yrinate a,c diamide + [Reduced NADPH---hemoprotein reductase] <=> 2 Triphosphate + 2 Adenosyl cobyrinate a,c diamide + [Oxidized NADPH---hemoprotein reductase] (R12184, EC 2.5.1.17). Catalysed by cob(I)alamin adenosyltransferase: MJ1HA_1815, MJ1HA_2207.
Step 2: Adenosyl cobyrinate a,c diamide <=> Adenosyl cobyrinate hexaamide. Adenosyl cobyrinate a,c diamide + 4 L-Glutamine + 4 ATP + 4 H2O <=> Adenosyl cobyrinate hexaamide + 4 L-Glutamate + 4 Orthophosphate + 4 ADP (R05225, EC 6.3.5.10). Catalysed by adenosylcobyric acid synthase: MJ1HA_0283.
Step 3: Adenosyl cobyrinate hexaamide <=> Adenosyl cobinamide. ATP + Adenosyl cobyrinate hexaamide + (R)-1-Aminopropan-2-ol <=> ADP + Orthophosphate + Adenosyl cobinamide (R07302, EC 6.3.1.10). Catalysed by adenosylcobinamide-phosphate synthase: MJ1HA_0281.
Step 4: Adenosyl cobinamide <=> Adenosyl cobinamide phosphate. Reaction R05221 or R06558. No gene is listed for this step.
Alternative to steps 3-4: Adenosyl cobyrinate hexaamide <=> Adenosyl cobinamide phosphate. Adenosyl cobyrinate hexaamide + D-1-Aminopropan-2-ol O-phosphate + ATP <=> Adenosyl cobinamide phosphate + ADP + Orthophosphate (R06529, EC 6.3.1.10). Catalysed by adenosylcobinamide-phosphate synthase: MJ1HA_0281.
Step 5: Adenosyl cobinamide phosphate <=> Adenosine-GDP-cobinamide. Adenosyl cobinamide phosphate + GTP <=> Adenosine-GDP-cobinamide + Diphosphate (R05222, EC 2.7.7.62). Catalysed by adenosylcobinamide-phosphate guanylyltransferase: MJ1HA_0665.
Step 6: New starting compound: Dimethylbenzimidazole <=> N1-(5-Phospho-alpha-D-ribosyl)-5,6-dimethylbenzimidazole. Reaction R04148. No gene is listed for this step.
Step 7: N1-(5-Phospho-alpha-D-ribosyl)-5,6-dimethylbenzimidazole <=> alpha-Ribazole. Reaction R04594. No gene is listed for this step.
Step 8: Adenosine-GDP-cobinamide + alpha-Ribazole <=> Cobamide coenzyme. Cobamide coenzyme + GMP <=> Adenosine-GDP-cobinamide + alpha-Ribazole (R05223, EC 2.7.8.26). Catalysed by adenosylcobinamide-GDP ribazoletransferase: MJ1HA_0282.

## Coenzyme A biosynthesis, archaea, 2-oxoisovalerate => 4-phosphopantoate => CoA (module M00914, partly present)
Step 1: 3-Methyl-2-oxobutanoic acid <=> 2-Dehydropantoate. 5,10-Methylenetetrahydrofolate + 3-Methyl-2-oxobutanoic acid + H2O <=> Tetrahydrofolate + 2-Dehydropantoate (R01226, EC 2.1.2.11). Catalysed by 3-methyl-2-oxobutanoate hydroxymethyltransferase: MJ1HA_0724.
Step 2: 2-Dehydropantoate <=> (R)-Pantoate. Reaction R02472. No gene is listed for this step.
Step 3: (R)-Pantoate <=> (R)-4-Phosphopantoate. ATP + (R)-Pantoate <=> ADP + (R)-4-Phosphopantoate (R09378, EC 2.7.1.169). Catalysed by pantoate kinase: MJ1HA_0722.
Step 4: (R)-4-Phosphopantoate <=> D-4'-Phosphopantothenate. ATP + (R)-4-Phosphopantoate + beta-Alanine <=> AMP + Diphosphate + D-4'-Phosphopantothenate (R09379, EC 6.3.2.36). Catalysed by 4-phosphopantoate---beta-alanine ligase: MJ1HA_0723.
Step 5: D-4'-Phosphopantothenate <=> (R)-4'-Phosphopantothenoyl-L-cysteine. CTP + D-4'-Phosphopantothenate + L-Cysteine <=> CMP + Diphosphate + (R)-4'-Phosphopantothenoyl-L-cysteine (R04231, EC 6.3.2.5). Catalysed by phosphopantothenoylcysteine decarboxylase / phosphopantothenate---cysteine ligase: MJ1HA_0222.
Step 6: (R)-4'-Phosphopantothenoyl-L-cysteine <=> Pantetheine 4'-phosphate. (R)-4'-Phosphopantothenoyl-L-cysteine <=> Pantetheine 4'-phosphate + CO2 (R03269, EC 4.1.1.36). Catalysed by phosphopantothenoylcysteine decarboxylase / phosphopantothenate---cysteine ligase: MJ1HA_0222.
Step 7: Pantetheine 4'-phosphate <=> Dephospho-CoA. Reaction R03035. No gene is listed for this step.
Step 8: Dephospho-CoA <=> CoA. GTP + Dephospho-CoA <=> GDP + CoA (R12608, EC 2.7.1.237). Catalysed by GTP-dependent dephospho-CoA kinase: MJ1HA_2559.

## PreQ1 biosynthesis, GTP => 7-Aminomethyl-7-deazaguanine (module M00988, partly present)
Step 1: GTP <=> Formamidopyrimidine nucleoside triphosphate. GTP + H2O <=> Formamidopyrimidine nucleoside triphosphate (R00428, EC 3.5.4.16). Catalysed by GTP cyclohydrolase IA: MJ1HA_1836.
Step 2: Formamidopyrimidine nucleoside triphosphate <=> 2,5-Diaminopyrimidine nucleoside triphosphate. Formamidopyrimidine nucleoside triphosphate + H2O <=> 2,5-Diaminopyrimidine nucleoside triphosphate + Formate (R05046, EC 3.5.4.16). Catalysed by GTP cyclohydrolase IA: MJ1HA_1836.
Step 3: 2,5-Diaminopyrimidine nucleoside triphosphate <=> 2,5-Diamino-6-(5'-triphosphoryl-3',4'-trihydroxy-2'-oxopentyl)-amino-4-oxopyrimidine (R05048, EC 3.5.4.16). Catalysed by GTP cyclohydrolase IA: MJ1HA_1836.
Step 4: 2,5-Diamino-6-(5'-triphosphoryl-3',4'-trihydroxy-2'-oxopentyl)-amino-4-oxopyrimidine <=> 7,8-Dihydroneopterin 3'-triphosphate. 7,8-Dihydroneopterin 3'-triphosphate + H2O <=> 2,5-Diamino-6-(5'-triphosphoryl-3',4'-trihydroxy-2'-oxopentyl)-amino-4-oxopyrimidine (R04639, EC 3.5.4.16). Catalysed by GTP cyclohydrolase IA: MJ1HA_1836.
Step 5: 7,8-Dihydroneopterin 3'-triphosphate <=> 6-Carboxy-5,6,7,8-tetrahydropterin. Reaction R09959. No gene is listed for this step.
Step 6: 6-Carboxy-5,6,7,8-tetrahydropterin <=> 7-Carboxy-7-carbaguanine. 6-Carboxy-5,6,7,8-tetrahydropterin <=> 7-Carboxy-7-carbaguanine + Ammonia (R10002, EC 4.3.99.3). Catalysed by 7-carboxy-7-deazaguanine synthase: MJ1HA_2242.
Step 7: 7-Carboxy-7-carbaguanine <=> 7-Cyano-7-carbaguanine. 2 ATP + Ammonia + 7-Carboxy-7-carbaguanine <=> 2 AMP + 2 Diphosphate + 7-Cyano-7-carbaguanine (R09978, EC 6.3.4.20). Catalysed by 7-cyano-7-deazaguanine synthase: MJ1HA_0652, MJ1HA_1785.
Step 8: 7-Cyano-7-carbaguanine <=> 7-Aminomethyl-7-carbaguanine. Reaction R07605. No gene is listed for this step.

## Pyrimidine deoxyribonucleotide biosynthesis, UDP => dTTP (module M00938, partly present)
Step 1: UDP <=> dUDP. Reaction R02018 (MJ1HA_1960, MJ1HA_1526), as in step 7 of module M00053.
Step 2: dUDP <=> dUTP. Reaction R02331 (MJ1HA_0030), as in step 8 of module M00053.
Step 3: dUTP <=> dUMP. Reaction R02100. No gene is listed for this step.
Step 4: dUMP <=> dTMP. 5,10-Methylenetetrahydrofolate + dUMP + NADPH + H+ <=> Tetrahydrofolate + dTMP + NADP+ (R06613, EC 2.1.1.148). Catalysed by thymidylate synthase (FAD): MJ1HA_2160.
Step 5: dTMP <=> dTDP. ATP + dTMP <=> ADP + dTDP (R02094, EC 2.7.4.9). Catalysed by dTMP kinase: MJ1HA_1072, MJ1HA_1073, MJ1HA_2306.
Step 6: dTDP <=> dTTP. ATP + dTDP <=> ADP + dTTP (R02093, EC 2.7.4.6). Catalysed by nucleoside-diphosphate kinase: MJ1HA_0030.

## Riboflavin biosynthesis, fungi, GTP => riboflavin/FMN/FAD (module M00911, partly present)
Step 1: GTP <=> 2,5-Diamino-6-(5-phospho-D-ribosylamino)pyrimidin-4(3H)-one. Reaction R00425. No gene is listed for this step.
Step 2: 2,5-Diamino-6-(5-phospho-D-ribosylamino)pyrimidin-4(3H)-one => 2,5-Diamino-6-(5-phospho-D-ribitylamino)pyrimidin-4(3H)-one. 2,5-Diamino-6-(5-phospho-D-ribosylamino)pyrimidin-4(3H)-one + NADH + H+ <=> 2,5-Diamino-6-(5-phospho-D-ribitylamino)pyrimidin-4(3H)-one + NAD+ (R09375, EC 1.1.1.302). Catalysed by 2,5-diamino-6-(ribosylamino)-4(3H)-pyrimidinone 5'-phosphate reductase: MJ1HA_0022. Alternatively: 2,5-Diamino-6-(5-phospho-D-ribosylamino)pyrimidin-4(3H)-one + NADPH + H+ <=> 2,5-Diamino-6-(5-phospho-D-ribitylamino)pyrimidin-4(3H)-one + NADP+ (R09376, EC 1.1.1.302). Catalysed by 2,5-diamino-6-(ribosylamino)-4(3H)-pyrimidinone 5'-phosphate reductase: MJ1HA_0022.
Step 3: 2,5-Diamino-6-(5-phospho-D-ribitylamino)pyrimidin-4(3H)-one <=> 5-Amino-6-(5'-phospho-D-ribitylamino)uracil. Reaction R09377. No gene is listed for this step.
Step 4: 5-Amino-6-(5'-phospho-D-ribitylamino)uracil <=> 5-Amino-6-(1-D-ribitylamino)uracil. Reaction R07280. No gene is listed for this step.
Step 5: New starting compound: D-Ribulose 5-phosphate <=> L-3,4-Dihydroxybutan-2-one 4-phosphate. D-Ribulose 5-phosphate <=> L-3,4-Dihydroxybutan-2-one 4-phosphate + Formate (R07281, EC 4.1.99.12). Catalysed by 3,4-dihydroxy 2-butanone 4-phosphate synthase: MJ1HA_0048.
Step 6: 5-Amino-6-(1-D-ribitylamino)uracil + L-3,4-Dihydroxybutan-2-one 4-phosphate <=> 6,7-Dimethyl-8-(D-ribityl)lumazine. 5-Amino-6-(1-D-ribitylamino)uracil + L-3,4-Dihydroxybutan-2-one 4-phosphate <=> 6,7-Dimethyl-8-(D-ribityl)lumazine + 2 H2O + Orthophosphate (R04457, EC 2.5.1.78). Catalysed by 6,7-dimethyl-8-ribityllumazine synthase: MJ1HA_0050.
Step 7: 6,7-Dimethyl-8-(D-ribityl)lumazine <=> Riboflavin. 2 6,7-Dimethyl-8-(D-ribityl)lumazine <=> Riboflavin + 5-Amino-6-(1-D-ribitylamino)uracil (R00066, EC 2.5.1.9). Catalysed by riboflavin synthase: MJ1HA_0049.
Step 8: Riboflavin <=> FMN. Reaction R00549. No gene is listed for this step.
Step 9: FMN <=> FAD. ATP + FMN <=> Diphosphate + FAD (R00161, EC 2.7.7.2). Catalysed by FAD synthetase: MJ1HA_1981.

## Trehalose biosynthesis, D-glucose-1P => trehalose (module M00565, partly present)
Step 1: D-Glucose 1-phosphate <=> ADP-glucose. Reaction R00948. No gene is listed for this step.
Step 2: ADP-glucose <=> Amylose. ADP-glucose + Amylose <=> ADP + Amylose (R02421, EC 2.4.1.21). Catalysed by starch synthase: MJ1HA_1630.
Step 3: Amylose <=> Starch. Reaction R02110. No gene is listed for this step.
Step 4: Starch <=> Maltodextrin. Starch + n H2O <=> (n+1) Maltodextrin (R11261, EC 3.2.1.68). Catalysed by isoamylase: MJ1HA_1048.
Step 5: Maltodextrin <=> 1-alpha-D-[(1->4)-alpha-D-Glucosyl](n-1)-alpha-D-glucopyranoside (R01824, EC 5.4.99.15). Catalysed by (1->4)-alpha-D-glucan 1-alpha-D-glucosylmutase: MJ1HA_1047.
Step 6: 1-alpha-D-[(1->4)-alpha-D-Glucosyl](n-1)-alpha-D-glucopyranoside <=> alpha,alpha-Trehalose. 1-alpha-D-[(1->4)-alpha-D-Glucosyl](n-1)-alpha-D-glucopyranoside + H2O <=> alpha,alpha-Trehalose + Maltodextrin (R11256, EC 3.2.1.141). Catalysed by maltooligosyltrehalose trehalohydrolase: MJ1HA_1049.

## Thiamine biosynthesis, archaea, AIR (+ NAD+) => TMP/TPP (module M00896, partly present)
Step 1: Glycine + NAD+ <=> ADP-5-ethyl-4-methylthiazole-2-carboxylate. NAD+ + Glycine + Hydrogen sulfide <=> Nicotinamide + ADP-5-ethyl-4-methylthiazole-2-carboxylate + 3 H2O (R12026, EC 2.4.2.59). Catalysed by sulfide-dependent adenosine diphosphate thiazole synthase: MJ1HA_2541.
Step 2: ADP-5-ethyl-4-methylthiazole-2-carboxylate <=> 2-(2-Carboxy-4-methylthiazol-5-yl)ethyl phosphate. Reaction R10711. No gene is listed for this step.
Step 3: New starting compound: Aminoimidazole ribotide <=> 4-Amino-2-methyl-5-(phosphooxymethyl)pyrimidine. Reaction R03472. No gene is listed for this step.
Step 4: 4-Amino-2-methyl-5-(phosphooxymethyl)pyrimidine <=> 4-Amino-5-hydroxymethyl-2-methylpyrimidine diphosphate. ATP + 4-Amino-2-methyl-5-(phosphooxymethyl)pyrimidine <=> ADP + 4-Amino-5-hydroxymethyl-2-methylpyrimidine diphosphate (R04509, EC 2.7.4.7). Catalysed by hydroxymethylpyrimidine kinase / phosphomethylpyrimidine kinase / thiamine-phosphate diphosphorylase: MJ1HA_0756.
Step 5: 4-Amino-5-hydroxymethyl-2-methylpyrimidine diphosphate + 2-(2-Carboxy-4-methylthiazol-5-yl)ethyl phosphate <=> Thiamin monophosphate. 4-Amino-5-hydroxymethyl-2-methylpyrimidine diphosphate + 2-(2-Carboxy-4-methylthiazol-5-yl)ethyl phosphate <=> Thiamin monophosphate + Diphosphate + CO2 (R10712, EC 2.5.1.3). Catalysed by hydroxymethylpyrimidine kinase / phosphomethylpyrimidine kinase / thiamine-phosphate diphosphorylase: MJ1HA_0756; thiamine-phosphate diphosphorylase: MJ1HA_0671.
Step 6: Thiamin monophosphate <=> Thiamin diphosphate. ATP + Thiamin monophosphate <=> ADP + Thiamin diphosphate (R00617, EC 2.7.4.16). Catalysed by thiamine-monophosphate kinase: MJ1HA_0020.

## Phenylalanine biosynthesis, chorismate => phenylpyruvate => phenylalanine (module M00024, partly present)
Step 1: Chorismate <=> Prephenate (R01715, EC 5.4.99.5). Catalysed by chorismate mutase / prephenate dehydrogenase: MJ1HA_2141.
Step 2: Prephenate <=> Phenylpyruvate. Prephenate <=> Phenylpyruvate + H2O + CO2 (R01373, EC 4.2.1.51, 4.2.1.91). Catalysed by cyclohexadienyl dehydratase: MJ1HA_0012.
Step 3: Phenylpyruvate <=> L-Phenylalanine. L-Phenylalanine + 2-Oxoglutarate <=> Phenylpyruvate + L-Glutamate (R00694, EC 2.6.1.1, 2.6.1.9). Catalysed by aspartate aminotransferase: MJ1HA_1917; histidinol-phosphate aminotransferase: MJ1HA_2210, MJ1HA_2520.

## Tyrosine biosynthesis, chorismate => HPP => tyrosine (module M00025, partly present)
Step 1: Chorismate <=> Prephenate. Reaction R01715 (MJ1HA_2141), as in step 1 of module M00024.
Step 2: Prephenate <=> 3-(4-Hydroxyphenyl)pyruvate. Prephenate + NAD+ <=> 3-(4-Hydroxyphenyl)pyruvate + CO2 + NADH + H+ (R01728, EC 1.3.1.12). Catalysed by chorismate mutase / prephenate dehydrogenase: MJ1HA_2141.
Step 3: 3-(4-Hydroxyphenyl)pyruvate <=> L-Tyrosine. L-Tyrosine + 2-Oxoglutarate <=> 3-(4-Hydroxyphenyl)pyruvate + L-Glutamate (R00734, EC 2.6.1.1, 2.6.1.9). Catalysed by aspartate aminotransferase: MJ1HA_1917; histidinol-phosphate aminotransferase: MJ1HA_2210, MJ1HA_2520.

## Methionine degradation (module M00035, partly present)
Step 1: L-Methionine <=> S-Adenosyl-L-methionine. Orthophosphate + Diphosphate + S-Adenosyl-L-methionine <=> ATP + L-Methionine + H2O (R00177, EC 2.5.1.6). Catalysed by S-adenosylmethionine synthetase: MJ1HA_0316.
Step 2: S-Adenosyl-L-methionine <=> S-Adenosyl-L-homocysteine. S-Adenosyl-L-methionine + DNA cytosine <=> S-Adenosyl-L-homocysteine + 5-Methylcytosine in DNA (R04858, EC 2.1.1.37). Catalysed by DNA (cytosine-5)-methyltransferase 1: MJ1HA_2605.
Step 3: S-Adenosyl-L-homocysteine <=> L-Homocysteine. S-Adenosyl-L-homocysteine + H2O <=> Adenosine + L-Homocysteine (R00192, EC 3.13.2.1). Catalysed by adenosylhomocysteinase: MJ1HA_2582.
Step 4: L-Serine + L-Homocysteine <=> L-Cystathionine. Reaction R01290. No gene is listed for this step.

## Polyamine biosynthesis, arginine => agmatine => putrescine => spermidine (module M00133, partly present)
Step 1: L-Arginine <=> Agmatine. Reaction R00566. No gene is listed for this step.
Step 2: Agmatine <=> Putrescine. Agmatine + H2O <=> Putrescine + Urea (R01157, EC 3.5.3.11). Catalysed by agmatinase: MJ1HA_0601, MJ1HA_2533.
Step 3: New starting compound: S-Adenosyl-L-methionine <=> S-Adenosylmethioninamine. S-Adenosyl-L-methionine + H+ <=> S-Adenosylmethioninamine + CO2 (R00178, EC 4.1.1.50). Catalysed by S-adenosylmethionine decarboxylase: MJ1HA_1872, MJ1HA_2204.
Step 4: S-Adenosylmethioninamine + Putrescine <=> Spermidine. S-Adenosylmethioninamine + Putrescine <=> 5'-Methylthioadenosine + Spermidine (R01920, EC 2.5.1.16). Catalysed by spermidine synthase: MJ1HA_2574.

## Pentose phosphate pathway, non-oxidative phase, fructose-6P => ribose-5P (module M00007, partly present)
Step 1: D-Fructose 6-phosphate + D-Glyceraldehyde 3-phosphate <=> D-Erythrose 4-phosphate + D-Xylulose 5-phosphate (R01067, EC 2.2.1.1). Catalysed by transketolase: MJ1HA_2142, MJ1HA_2143.
Step 2: D-Erythrose 4-phosphate + D-Fructose 6-phosphate <=> Sedoheptulose 7-phosphate + D-Glyceraldehyde 3-phosphate. Reaction R08575. No gene is listed for this step.
Step 3: Sedoheptulose 7-phosphate + D-Glyceraldehyde 3-phosphate <=> D-Ribose 5-phosphate + D-Xylulose 5-phosphate (R01641, EC 2.2.1.1). Catalysed by transketolase: MJ1HA_2142, MJ1HA_2143.
Step 4: D-Xylulose 5-phosphate <=> D-Ribulose 5-phosphate. Reaction R01529. No gene is listed for this step.
Step 5: D-Ribulose 5-phosphate <=> D-Ribose 5-phosphate. Reaction R01056 (MJ1HA_2616), as in step 3 of module M00580.

## Isoleucine biosynthesis, pyruvate => 2-oxobutanoate (module M00535, partly present)
Step 1: Pyruvate <=> (R)-2-Methylmalate. Reaction R07399. No gene is listed for this step.
Step 2: (R)-2-Methylmalate <=> 2-Methylmaleate. (R)-2-Methylmalate <=> 2-Methylmaleate + H2O (R03896, EC 4.2.1.35). Catalysed by 3-isopropylmalate/(R)-2-methylmalate dehydratase large subunit: MJ1HA_0950; 3-isopropylmalate/(R)-2-methylmalate dehydratase small subunit: MJ1HA_0949.
Step 3: 2-Methylmaleate <=> D-erythro-3-Methylmalate. 2-Methylmaleate + H2O <=> D-erythro-3-Methylmalate (R03898, EC 4.2.1.35). Catalysed by 3-isopropylmalate/(R)-2-methylmalate dehydratase large subunit: MJ1HA_0950; 3-isopropylmalate/(R)-2-methylmalate dehydratase small subunit: MJ1HA_0949.
Step 4: D-erythro-3-Methylmalate <=> 2-Oxobutanoate. 2-Oxobutanoate + CO2 + NADH + H+ <=> D-erythro-3-Methylmalate + NAD+ (R00994, EC 1.1.1.85). Catalysed by 3-isopropylmalate dehydrogenase: MJ1HA_0134.

## Thiamine salvage pathway, HMP/HET => TMP (module M00899, partly present)
Step 1: 5-(2-Hydroxyethyl)-4-methylthiazole <=> 4-Methyl-5-(2-phosphooxyethyl)thiazole. Reaction R04448. No gene is listed for this step.
Step 2: New starting compound: 4-Amino-5-hydroxymethyl-2-methylpyrimidine <=> 4-Amino-2-methyl-5-(phosphooxymethyl)pyrimidine. ATP + 4-Amino-5-hydroxymethyl-2-methylpyrimidine <=> ADP + 4-Amino-2-methyl-5-(phosphooxymethyl)pyrimidine (R03471, EC 2.7.1.49). Catalysed by hydroxymethylpyrimidine kinase / phosphomethylpyrimidine kinase / thiamine-phosphate diphosphorylase: MJ1HA_0756.
Step 3: 4-Amino-2-methyl-5-(phosphooxymethyl)pyrimidine <=> 4-Amino-5-hydroxymethyl-2-methylpyrimidine diphosphate. Reaction R04509 (MJ1HA_0756), as in step 4 of module M00896.
Step 4: 4-Amino-5-hydroxymethyl-2-methylpyrimidine diphosphate + 4-Methyl-5-(2-phosphooxyethyl)thiazole <=> Thiamin monophosphate. 4-Amino-5-hydroxymethyl-2-methylpyrimidine diphosphate + 4-Methyl-5-(2-phosphooxyethyl)thiazole <=> Diphosphate + Thiamin monophosphate (R03223, EC 2.5.1.3). Catalysed by hydroxymethylpyrimidine kinase / phosphomethylpyrimidine kinase / thiamine-phosphate diphosphorylase: MJ1HA_0756; thiamine-phosphate diphosphorylase: MJ1HA_0671.

## UDP-Glc biosynthesis, Glc => UDP-Glc (module M00549, partly present)
Step 1: alpha-D-Glucose <=> alpha-D-Glucose 6-phosphate. Reaction R01786 or R02189. No gene is listed for this step.
Step 2: alpha-D-Glucose 6-phosphate <=> D-Glucose 1-phosphate. D-Glucose 1-phosphate <=> alpha-D-Glucose 6-phosphate (R00959, EC 5.4.2.2). Catalysed by phosphomannomutase / phosphoglucomutase: MJ1HA_0308.
Step 3: D-Glucose 1-phosphate <=> UDP-glucose. UTP + D-Glucose 1-phosphate <=> Diphosphate + UDP-glucose (R00289, EC 2.7.7.9). Catalysed by UTP--glucose-1-phosphate uridylyltransferase: MJ1HA_2068.

## Galactose degradation, Leloir pathway, galactose => alpha-D-glucose-1P (module M00632, partly present)
Step 1: D-Galactose <=> alpha-D-Galactose (R10619, EC 5.1.3.3). Catalysed by aldose 1-epimerase: MJ1HA_1671.
Step 2: alpha-D-Galactose <=> alpha-D-Galactose 1-phosphate. Reaction R01092. No gene is listed for this step.
Step 3: alpha-D-Galactose 1-phosphate + UDP-glucose <=> UDP-alpha-D-galactose + D-Glucose 1-phosphate. Reaction R00955. No gene is listed for this step.
Step 4: UDP-alpha-D-galactose <=> UDP-glucose. UDP-glucose <=> UDP-alpha-D-galactose (R00291, EC 5.1.3.2). Catalysed by UDP-glucose 4-epimerase: MJ1HA_0253.

## Heme biosynthesis, archaea, siroheme => heme (module M00847, partly present)
Step 1: Siroheme <=> 12,18-Didecarboxysiroheme. Reaction R12000. No gene is listed for this step.
Step 2: 12,18-Didecarboxysiroheme <=> Fe-coproporphyrin III (R12001). Catalysed by Fe-coproporphyrin III synthase: MJ1HA_0615.
Step 3: Fe-coproporphyrin III <=> Heme. Fe-coproporphyrin III + 2 S-Adenosyl-L-methionine <=> Heme + 2 CO2 + 2 5'-Deoxyadenosine + 2 L-Methionine (R12002, EC 1.3.98.6). Catalysed by AdoMet-dependent heme synthase: MJ1HA_0616.

## UDP-Xyl/L-Ara biosynthesis, UDP-Glc => UDP-Xyl => UDP-L-Ala (module M00997, partly present)
Step 1: UDP-glucose <=> UDP-glucuronate. UDP-glucose + H2O + 2 NAD+ <=> UDP-glucuronate + 2 NADH + 2 H+ (R00286, EC 1.1.1.22). Catalysed by UDPglucose 6-dehydrogenase: MJ1HA_2067.
Step 2: UDP-glucuronate <=> UDP-D-xylose. UDP-glucuronate <=> UDP-D-xylose + CO2 (R01384, EC 4.1.1.35). Catalysed by UDP-glucuronate decarboxylase: MJ1HA_2066.
Step 3: UDP-D-xylose <=> UDP-L-arabinose. Reaction R01473. No gene is listed for this step.

## Zeaxanthin biosynthesis, lycopene => beta-carotene => zeaxanthin (module M01045, partly present)
Step 1: Lycopene <=> gamma-Carotene. Reaction R05341. No gene is listed for this step.
Step 2: gamma-Carotene <=> beta-Carotene. Reaction R03824. No gene is listed for this step.
Step 3: beta-Carotene => beta-Cryptoxanthin. beta-Carotene + 2 Reduced ferredoxin + H+ + Oxygen <=> beta-Cryptoxanthin + 2 Oxidized ferredoxin + H2O (R07558, EC 1.14.15.24). Catalysed by beta-carotene 3-hydroxylase: MJ1HA_1202.
Step 4: beta-Cryptoxanthin => Zeaxanthin. beta-Cryptoxanthin + 2 Reduced ferredoxin + H+ + Oxygen <=> Zeaxanthin + 2 Oxidized ferredoxin + H2O (R07559, EC 1.14.15.24). Catalysed by beta-carotene 3-hydroxylase: MJ1HA_1202.

## Further reactions
Acetoacetyl-[acp] <=> (3R)-3-Hydroxybutanoyl-[acyl-carrier protein]. (3R)-3-Hydroxybutanoyl-[acyl-carrier protein] + NADP+ <=> Acetoacetyl-[acp] + NADPH + H+ (R04533, EC 1.1.1.100). Catalysed by 3-oxoacyl-[acyl-carrier protein] reductase: MJ1HA_0438, MJ1HA_1101, MJ1HA_1385, MJ1HA_2007, MJ1HA_2342.
3-Oxohexanoyl-[acp] <=> (3R)-3-Hydroxyhexanoyl-[acyl-carrier protein]. (3R)-3-Hydroxyhexanoyl-[acyl-carrier protein] + NADP+ <=> 3-Oxohexanoyl-[acp] + NADPH + H+ (R04953, EC 1.1.1.100). Catalysed by 3-oxoacyl-[acyl-carrier protein] reductase: MJ1HA_0438, MJ1HA_1101, MJ1HA_1385, MJ1HA_2007, MJ1HA_2342.
